Pathway: Biosynthesis of amino acids - Sulfobacillus thermotolerans
KEGG pathway sthr01230
Organism: Sulfobacillus thermotolerans (Prokaryotes > Bacteria > Clostridia > Sulfobacillus)
Projected from a reference pathway through KEGG orthologs, so not all of it need apply to this organism.
Class: Pathway map

## Methionine biosynthesis, aspartate => homoserine => methionine (module M00017, complete in this genome)
Step 1: L-Aspartate => 4-Phospho-L-aspartate. ATP + L-Aspartate <=> ADP + 4-Phospho-L-aspartate (R00480, EC 2.7.2.4). Catalysed by aspartate kinase: BXT84_01660, BXT84_06985.
Step 2: 4-Phospho-L-aspartate => L-Aspartate 4-semialdehyde. L-Aspartate 4-semialdehyde + Orthophosphate + NADP+ <=> 4-Phospho-L-aspartate + NADPH + H+ (R02291, EC 1.2.1.11). Catalysed by aspartate-semialdehyde dehydrogenase: BXT84_06980.
Step 3: L-Aspartate 4-semialdehyde => L-Homoserine. L-Homoserine + NAD+ <=> L-Aspartate 4-semialdehyde + NADH + H+ (R01773, EC 1.1.1.3). Catalysed by homoserine dehydrogenase: BXT84_04450. Alternatively: L-Homoserine + NADP+ <=> L-Aspartate 4-semialdehyde + NADPH + H+ (R01775, EC 1.1.1.3). Catalysed by homoserine dehydrogenase: BXT84_04450.
Step 4: L-Homoserine => O-Succinyl-L-homoserine. Succinyl-CoA + L-Homoserine <=> CoA + O-Succinyl-L-homoserine (R01777, EC 2.3.1.46). Catalysed by homoserine O-acetyltransferase/O-succinyltransferase: BXT84_09155; homoserine O-succinyltransferase/O-acetyltransferase: BXT84_02055.
Step 5: O-Succinyl-L-homoserine => L-Cystathionine. O-Succinyl-L-homoserine + L-Cysteine <=> L-Cystathionine + Succinate (R03260, EC 2.5.1.48). Catalysed by cystathionine gamma-synthase: BXT84_11885, BXT84_12285.
Step 6: From the product of step 3: L-Homoserine => O-Phospho-L-homoserine. ATP + L-Homoserine <=> ADP + O-Phospho-L-homoserine (R01771, EC 2.7.1.39). Catalysed by homoserine kinase: BXT84_12050.
Step 7: O-Phospho-L-homoserine => L-Cystathionine. Reaction R13363. No gene is listed for this step.
Step 8: L-Cystathionine => L-Homocysteine. L-Cystathionine + H2O <=> L-Homocysteine + Ammonia + Pyruvate (R01286, EC 4.4.1.13). Catalysed by cysteine-S-conjugate beta-lyase: BXT84_11880, BXT84_12350.
Step 9: L-Homocysteine => L-Methionine. 5-Methyltetrahydrofolate + L-Homocysteine <=> Tetrahydrofolate + L-Methionine (R00946, EC 2.1.1.13). Catalysed by methionine synthase / methylenetetrahydrofolate reductase (NADH): BXT84_11910. Alternatively: 5-Methyltetrahydropteroyltri-L-glutamate + L-Homocysteine <=> Tetrahydropteroyltri-L-glutamate + L-Methionine (R04405, EC 2.1.1.14). Catalysed by 5-methyltetrahydropteroyltriglutamate--homocysteine methyltransferase: BXT84_11900, BXT84_11905.

## Lysine biosynthesis, DAP aminotransferase pathway, aspartate => lysine (module M00527, complete in this genome)
Step 1: L-Aspartate => 4-Phospho-L-aspartate. Reaction R00480 (BXT84_01660, BXT84_06985), as in step 1 of module M00017.
Step 2: 4-Phospho-L-aspartate => L-Aspartate 4-semialdehyde. Reaction R02291 (BXT84_06980), as in step 2 of module M00017.
Step 3: L-Aspartate 4-semialdehyde => (2S,4S)-4-Hydroxy-2,3,4,5-tetrahydrodipicolinate. L-Aspartate 4-semialdehyde + Pyruvate <=> (2S,4S)-4-Hydroxy-2,3,4,5-tetrahydrodipicolinate + H2O (R10147, EC 4.3.3.7). Catalysed by 4-hydroxy-tetrahydrodipicolinate synthase: BXT84_04565, BXT84_06990, BXT84_13340.
Step 4: (2S,4S)-4-Hydroxy-2,3,4,5-tetrahydrodipicolinate => 2,3,4,5-Tetrahydrodipicolinate. 2,3,4,5-Tetrahydrodipicolinate + NAD+ + H2O <=> (2S,4S)-4-Hydroxy-2,3,4,5-tetrahydrodipicolinate + NADH + H+ (R04198, EC 1.17.1.8). Catalysed by 4-hydroxy-tetrahydrodipicolinate reductase: BXT84_05400. Alternatively: 2,3,4,5-Tetrahydrodipicolinate + NADP+ + H2O <=> (2S,4S)-4-Hydroxy-2,3,4,5-tetrahydrodipicolinate + NADPH + H+ (R04199, EC 1.17.1.8). Catalysed by 4-hydroxy-tetrahydrodipicolinate reductase: BXT84_05400.
Step 5: 2,3,4,5-Tetrahydrodipicolinate => LL-2,6-Diaminoheptanedioate. LL-2,6-Diaminoheptanedioate + 2-Oxoglutarate <=> 2,3,4,5-Tetrahydrodipicolinate + L-Glutamate + H2O (R07613, EC 2.6.1.83). Catalysed by LL-diaminopimelate aminotransferase: BXT84_04560.
Step 6: LL-2,6-Diaminoheptanedioate <=> meso-2,6-Diaminoheptanedioate (R02735, EC 5.1.1.7). Catalysed by diaminopimelate epimerase: BXT84_11360.
Step 7: meso-2,6-Diaminoheptanedioate => L-Lysine. meso-2,6-Diaminoheptanedioate <=> L-Lysine + CO2 (R00451, EC 4.1.1.20). Catalysed by diaminopimelate decarboxylase: BXT84_06480.

## Histidine biosynthesis, PRPP => histidine (module M00026, complete in this genome)
Step 1: 5-Phospho-alpha-D-ribose 1-diphosphate => 1-(5-Phospho-D-ribosyl)-ATP. 1-(5-Phospho-D-ribosyl)-ATP + Diphosphate <=> ATP + 5-Phospho-alpha-D-ribose 1-diphosphate (R01071, EC 2.4.2.17). Catalysed by ATP phosphoribosyltransferase: BXT84_04380; ATP phosphoribosyltransferase regulatory subunit: BXT84_04385.
Step 2: 1-(5-Phospho-D-ribosyl)-ATP => Phosphoribosyl-AMP. 1-(5-Phospho-D-ribosyl)-ATP + H2O <=> Phosphoribosyl-AMP + Diphosphate (R04035, EC 3.6.1.31). Catalysed by phosphoribosyl-AMP cyclohydrolase / phosphoribosyl-ATP pyrophosphohydrolase: BXT84_04350.
Step 3: Phosphoribosyl-AMP => 5-(5-Phospho-D-ribosylaminoformimino)-1-(5-phosphoribosyl)-imidazole-4-carboxamide. Phosphoribosyl-AMP + H2O <=> 5-(5-Phospho-D-ribosylaminoformimino)-1-(5-phosphoribosyl)-imidazole-4-carboxamide (R04037, EC 3.5.4.19). Catalysed by phosphoribosyl-AMP cyclohydrolase / phosphoribosyl-ATP pyrophosphohydrolase: BXT84_04350.
Step 4: 5-(5-Phospho-D-ribosylaminoformimino)-1-(5-phosphoribosyl)-imidazole-4-carboxamide <=> N-(5'-Phospho-D-1'-ribulosylformimino)-5-amino-1-(5''-phospho-D-ribosyl)-4-imidazolecarboxamide (R04640, EC 5.3.1.16). Catalysed by phosphoribosylformimino-5-aminoimidazole carboxamide ribotide isomerase: BXT84_04095, BXT84_04360.
Step 5: N-(5'-Phospho-D-1'-ribulosylformimino)-5-amino-1-(5''-phospho-D-ribosyl)-4-imidazolecarboxamide => D-erythro-1-(Imidazol-4-yl)glycerol 3-phosphate. N-(5'-Phospho-D-1'-ribulosylformimino)-5-amino-1-(5''-phospho-D-ribosyl)-4-imidazolecarboxamide + L-Glutamine <=> D-erythro-1-(Imidazol-4-yl)glycerol 3-phosphate + 1-(5'-Phosphoribosyl)-5-amino-4-imidazolecarboxamide + L-Glutamate (R04558, EC 4.3.2.10). Catalysed by imidazole glycerol-phosphate synthase subunit HisF: BXT84_04355; imidazole glycerol-phosphate synthase subunit HisH: BXT84_04365.
Step 6: D-erythro-1-(Imidazol-4-yl)glycerol 3-phosphate => 3-(Imidazol-4-yl)-2-oxopropyl phosphate. D-erythro-1-(Imidazol-4-yl)glycerol 3-phosphate <=> 3-(Imidazol-4-yl)-2-oxopropyl phosphate + H2O (R03457, EC 4.2.1.19). Catalysed by imidazoleglycerol-phosphate dehydratase: hisB (BXT84_04370).
Step 7: 3-(Imidazol-4-yl)-2-oxopropyl phosphate => L-Histidinol phosphate. L-Histidinol phosphate + 2-Oxoglutarate <=> 3-(Imidazol-4-yl)-2-oxopropyl phosphate + L-Glutamate (R03243, EC 2.6.1.9). Catalysed by histidinol-phosphate aminotransferase: BXT84_04390, BXT84_10415.
Step 8: L-Histidinol phosphate => L-Histidinol. L-Histidinol phosphate + H2O <=> L-Histidinol + Orthophosphate (R03013, EC 3.1.3.15). Catalysed by histidinol-phosphatase (PHP family): BXT84_04720.
Step 9: L-Histidinol => L-Histidinal. L-Histidinol + NAD+ <=> L-Histidinal + NADH + H+ (R03012, EC 1.1.1.23). Catalysed by histidinol dehydrogenase: BXT84_04375.
Step 10: L-Histidinal => L-Histidine. L-Histidinal + H2O + NAD+ <=> L-Histidine + NADH + H+ (R01163, EC 1.1.1.23). Catalysed by histidinol dehydrogenase: BXT84_04375.

## Tryptophan biosynthesis, chorismate => tryptophan (module M00023, complete in this genome)
Step 1: Chorismate => Anthranilate. Chorismate + Ammonia <=> Anthranilate + Pyruvate + H2O (R00985, EC 4.1.3.27). Catalysed by anthranilate synthase component I: BXT84_11460; anthranilate synthase component II: BXT84_11465. Alternatively: Chorismate + L-Glutamine <=> Anthranilate + Pyruvate + L-Glutamate (R00986, EC 4.1.3.27). Catalysed by anthranilate synthase component I: BXT84_11460; anthranilate synthase component II: BXT84_11465.
Step 2: Anthranilate => N-(5-Phospho-D-ribosyl)anthranilate. N-(5-Phospho-D-ribosyl)anthranilate + Diphosphate <=> Anthranilate + 5-Phospho-alpha-D-ribose 1-diphosphate (R01073, EC 2.4.2.18). Catalysed by anthranilate phosphoribosyltransferase: BXT84_11470.
Step 3: N-(5-Phospho-D-ribosyl)anthranilate <=> 1-(2-Carboxyphenylamino)-1-deoxy-D-ribulose 5-phosphate (R03509, EC 5.3.1.24). Catalysed by phosphoribosylanthranilate isomerase: BXT84_11480.
Step 4: 1-(2-Carboxyphenylamino)-1-deoxy-D-ribulose 5-phosphate => Indoleglycerol phosphate. 1-(2-Carboxyphenylamino)-1-deoxy-D-ribulose 5-phosphate <=> Indoleglycerol phosphate + CO2 + H2O (R03508, EC 4.1.1.48). Catalysed by indole-3-glycerol phosphate synthase: BXT84_11475.
Step 5: Indoleglycerol phosphate => L-Tryptophan. L-Serine + Indoleglycerol phosphate <=> L-Tryptophan + D-Glyceraldehyde 3-phosphate + H2O (R02722, EC 4.2.1.20). Catalysed by tryptophan synthase alpha chain: BXT84_11490; tryptophan synthase beta chain: BXT84_11485.

## Glycolysis, core module involving three-carbon compounds (module M00002, complete in this genome)
Step 1: Glycerone phosphate <=> D-Glyceraldehyde 3-phosphate. D-Glyceraldehyde 3-phosphate <=> Glycerone phosphate (R01015, EC 5.3.1.1). Catalysed by triosephosphate isomerase (TIM): BXT84_02930.
Step 2: D-Glyceraldehyde 3-phosphate <=> 3-Phospho-D-glyceroyl phosphate. D-Glyceraldehyde 3-phosphate + Orthophosphate + NAD+ <=> 3-Phospho-D-glyceroyl phosphate + NADH + H+ (R01061, EC 1.2.1.12). Catalysed by glyceraldehyde 3-phosphate dehydrogenase (phosphorylating): BXT84_02920, BXT84_08015.
Step 3: 3-Phospho-D-glyceroyl phosphate <=> 3-Phospho-D-glycerate. ATP + 3-Phospho-D-glycerate <=> ADP + 3-Phospho-D-glyceroyl phosphate (R01512, EC 2.7.2.3). Catalysed by phosphoglycerate kinase: BXT84_02925, BXT84_08020.
Step 4: 3-Phospho-D-glycerate <=> 2-Phospho-D-glycerate. 2-Phospho-D-glycerate <=> 3-Phospho-D-glycerate (R01518, EC 5.4.2.11). Catalysed by 2,3-bisphosphoglycerate-dependent phosphoglycerate mutase: gpmA (BXT84_08100); 2,3-bisphosphoglycerate-dependent phosphoglycerate mutase: BXT84_05050, BXT84_07545.
Step 5: 2-Phospho-D-glycerate <=> Phosphoenolpyruvate. 2-Phospho-D-glycerate <=> Phosphoenolpyruvate + H2O (R00658, EC 4.2.1.11). Catalysed by enolase 1/2/3: BXT84_02935.
Step 6: Phosphoenolpyruvate => Pyruvate. ATP + Pyruvate <=> ADP + Phosphoenolpyruvate (R00200, EC 2.7.1.40). Catalysed by pyruvate kinase: BXT84_11170.

## Ornithine biosynthesis, glutamate => ornithine (module M00028, complete in this genome)
Step 1: L-Glutamate => N-Acetyl-L-glutamate. Acetyl-CoA + L-Glutamate <=> CoA + N-Acetyl-L-glutamate (R00259, EC 2.3.1.1). Catalysed by amino-acid N-acetyltransferase: BXT84_07140; glutamate N-acetyltransferase / amino-acid N-acetyltransferase: BXT84_04895.
Step 2: N-Acetyl-L-glutamate => N-Acetyl-L-glutamate 5-phosphate. ATP + N-Acetyl-L-glutamate <=> ADP + N-Acetyl-L-glutamate 5-phosphate (R02649, EC 2.7.2.8). Catalysed by acetylglutamate kinase: BXT84_04900.
Step 3: N-Acetyl-L-glutamate 5-phosphate => N-Acetyl-L-glutamate 5-semialdehyde. N-Acetyl-L-glutamate 5-semialdehyde + Orthophosphate + NADP+ <=> N-Acetyl-L-glutamate 5-phosphate + NADPH + H+ (R03443, EC 1.2.1.38). Catalysed by N-acetyl-gamma-glutamyl-phosphate reductase: BXT84_04890.
Step 4: N-Acetyl-L-glutamate 5-semialdehyde => N-Acetylornithine. N-Acetylornithine + 2-Oxoglutarate <=> N-Acetyl-L-glutamate 5-semialdehyde + L-Glutamate (R02283, EC 2.6.1.11). Catalysed by acetylornithine/N-succinyldiaminopimelate aminotransferase: BXT84_04905.
Step 5: N-Acetylornithine => L-Ornithine. N-Acetylornithine + L-Glutamate <=> L-Ornithine + N-Acetyl-L-glutamate (R02282, EC 2.3.1.35). Catalysed by glutamate N-acetyltransferase / amino-acid N-acetyltransferase: BXT84_04895.

## Pentose phosphate pathway, non-oxidative phase, fructose-6P => ribose-5P (module M00007, complete in this genome)
Step 1: D-Fructose 6-phosphate + D-Glyceraldehyde 3-phosphate <=> D-Erythrose 4-phosphate + D-Xylulose 5-phosphate (R01067, EC 2.2.1.1). Catalysed by transketolase: BXT84_09140.
Step 2: D-Erythrose 4-phosphate + D-Fructose 6-phosphate <=> Sedoheptulose 7-phosphate + D-Glyceraldehyde 3-phosphate. Sedoheptulose 7-phosphate + D-Glyceraldehyde 3-phosphate <=> D-Erythrose 4-phosphate + D-Fructose 6-phosphate (R08575, EC 2.2.1.2). Catalysed by transaldolase / glucose-6-phosphate isomerase: BXT84_09135.
Step 3: Sedoheptulose 7-phosphate + D-Glyceraldehyde 3-phosphate <=> D-Ribose 5-phosphate + D-Xylulose 5-phosphate (R01641, EC 2.2.1.1). Catalysed by transketolase: BXT84_09140.
Step 4: D-Xylulose 5-phosphate <=> D-Ribulose 5-phosphate. D-Ribulose 5-phosphate <=> D-Xylulose 5-phosphate (R01529, EC 5.1.3.1). Catalysed by ribulose-phosphate 3-epimerase: BXT84_02320.
Step 5: D-Ribulose 5-phosphate <=> D-Ribose 5-phosphate. D-Ribose 5-phosphate <=> D-Ribulose 5-phosphate (R01056, EC 5.3.1.6). Catalysed by ribose 5-phosphate isomerase A: BXT84_13460; ribose 5-phosphate isomerase B: BXT84_13025.

## Citrate cycle, first carbon oxidation, oxaloacetate => 2-oxoglutarate (module M00010, complete in this genome)
Step 1: Oxaloacetate + Acetyl-CoA => Citrate. Citrate + CoA <=> Acetyl-CoA + H2O + Oxaloacetate (R00351, EC 2.3.3.1, 2.3.3.5). Catalysed by citrate synthase: BXT84_06190, BXT84_11310.
Step 2: Citrate => Isocitrate. Citrate <=> cis-Aconitate + H2O (R01325, EC 4.2.1.3). Catalysed by aconitate hydratase: BXT84_12440. Then: Isocitrate <=> cis-Aconitate + H2O (R01900, EC 4.2.1.3). Catalysed by aconitate hydratase: BXT84_12440. Alternatively: Citrate <=> Isocitrate (R01324, EC 4.2.1.3). Catalysed by aconitate hydratase: BXT84_12440.
Step 3: Isocitrate => 2-Oxoglutarate. Isocitrate + NADP+ <=> Oxalosuccinate + NADPH + H+ (R01899, EC 1.1.1.42). Catalysed by isocitrate dehydrogenase: BXT84_09895. Then: Oxalosuccinate <=> 2-Oxoglutarate + CO2 (R00268, EC 1.1.1.42). Catalysed by isocitrate dehydrogenase: BXT84_09895. Alternatively: Isocitrate + NADP+ <=> 2-Oxoglutarate + CO2 + NADPH + H+ (R00267, EC 1.1.1.42). Catalysed by isocitrate dehydrogenase: BXT84_09895.

## Proline biosynthesis, glutamate => proline (module M00015, complete in this genome)
Step 1: L-Glutamate => L-Glutamyl 5-phosphate. ATP + L-Glutamate <=> ADP + L-Glutamyl 5-phosphate (R00239, EC 2.7.2.11). Catalysed by glutamate 5-kinase: BXT84_06355.
Step 2: L-Glutamyl 5-phosphate => L-Glutamate 5-semialdehyde. L-Glutamate 5-semialdehyde + Orthophosphate + NADP+ <=> L-Glutamyl 5-phosphate + NADPH + H+ (R03313, EC 1.2.1.41). Catalysed by glutamate-5-semialdehyde dehydrogenase: BXT84_06360.
Step 3: L-Glutamate 5-semialdehyde => (S)-1-Pyrroline-5-carboxylate. L-Glutamate 5-semialdehyde <=> (S)-1-Pyrroline-5-carboxylate + H2O (R03314). Non-enzymatic.
Step 4: (S)-1-Pyrroline-5-carboxylate => L-Proline. L-Proline + NADP+ <=> (S)-1-Pyrroline-5-carboxylate + NADPH + H+ (R01251, EC 1.5.1.2). Catalysed by pyrroline-5-carboxylate reductase: BXT84_09150.

## Arginine biosynthesis, ornithine => arginine (module M00844, complete in this genome)
Step 1: Carbamoyl phosphate + L-Ornithine => L-Citrulline. Carbamoyl phosphate + L-Ornithine <=> Orthophosphate + L-Citrulline (R01398, EC 2.1.3.3). Catalysed by ornithine carbamoyltransferase: BXT84_02700.
Step 2: L-Citrulline + L-Aspartate => N-(L-Arginino)succinate. ATP + L-Citrulline + L-Aspartate <=> AMP + Diphosphate + N-(L-Arginino)succinate (R01954, EC 6.3.4.5). Catalysed by argininosuccinate synthase: BXT84_04910.
Step 3: N-(L-Arginino)succinate => L-Arginine + Fumarate. N-(L-Arginino)succinate <=> Fumarate + L-Arginine (R01086, EC 4.3.2.1). Catalysed by argininosuccinate lyase: BXT84_04915.

## Cysteine biosynthesis, serine => cysteine (module M00021, complete in this genome)
Step 1: L-Serine => O-Acetyl-L-serine. L-Serine + Acetyl-CoA <=> O-Acetyl-L-serine + CoA (R00586, EC 2.3.1.30). Catalysed by serine O-acetyltransferase: BXT84_04265.
Step 2: O-Acetyl-L-serine + Hydrogen sulfide => L-Cysteine. O-Acetyl-L-serine + Hydrogen sulfide <=> L-Cysteine + Acetate (R00897, EC 2.5.1.47). Catalysed by cysteine synthase: BXT84_05405, BXT84_09210.

## Valine/isoleucine biosynthesis, pyruvate => valine / 2-oxobutanoate => isoleucine (module M00019, partly present)
Step 1: Pyruvate => (S)-2-Acetolactate. (S)-2-Acetolactate + CO2 <=> 2 Pyruvate (R00226, EC 2.2.1.6). Catalysed by acetolactate synthase I/II/III large subunit: BXT84_09780.
Step 2: (S)-2-Acetolactate <=> 3-Hydroxy-3-methyl-2-oxobutanoic acid (R05071, EC 1.1.1.86). Catalysed by ketol-acid reductoisomerase: BXT84_09765.
Step 3: 3-Hydroxy-3-methyl-2-oxobutanoic acid => (R)-2,3-Dihydroxy-3-methylbutanoate. (R)-2,3-Dihydroxy-3-methylbutanoate + NADP+ <=> 3-Hydroxy-3-methyl-2-oxobutanoic acid + NADPH + H+ (R04440, EC 1.1.1.86). Catalysed by ketol-acid reductoisomerase: BXT84_09765.
- Alternative to steps 2-3: (S)-2-Acetolactate => (R)-2,3-Dihydroxy-3-methylbutanoate. (R)-2,3-Dihydroxy-3-methylbutanoate + NADP+ <=> (S)-2-Acetolactate + NADPH + H+ (R04439, EC 1.1.1.86). Catalysed by ketol-acid reductoisomerase: BXT84_09765.
Step 4: (R)-2,3-Dihydroxy-3-methylbutanoate => 3-Methyl-2-oxobutanoic acid. (R)-2,3-Dihydroxy-3-methylbutanoate <=> 3-Methyl-2-oxobutanoic acid + H2O (R04441, EC 4.2.1.9). Catalysed by dihydroxy-acid dehydratase: BXT84_05240.
Step 5: 3-Methyl-2-oxobutanoic acid <=> L-Valine. L-Valine + 2-Oxoglutarate <=> 3-Methyl-2-oxobutanoic acid + L-Glutamate (R01214, EC 2.6.1.42). Catalysed by branched-chain amino acid aminotransferase: BXT84_09785, BXT84_12140.
Step 6: New starting compound: 2-Oxobutanoate => (S)-2-Aceto-2-hydroxybutanoate. Pyruvate + 2-Oxobutanoate <=> (S)-2-Aceto-2-hydroxybutanoate + CO2 (R08648, EC 2.2.1.6). Catalysed by acetolactate synthase I/II/III large subunit: BXT84_09780.
Step 7: (S)-2-Aceto-2-hydroxybutanoate <=> (R)-3-Hydroxy-3-methyl-2-oxopentanoate (R05069, EC 1.1.1.86). Catalysed by ketol-acid reductoisomerase: BXT84_09765.
Step 8: (R)-3-Hydroxy-3-methyl-2-oxopentanoate => (R)-2,3-Dihydroxy-3-methylpentanoate. (R)-2,3-Dihydroxy-3-methylpentanoate + NADP+ <=> (R)-3-Hydroxy-3-methyl-2-oxopentanoate + NADPH + H+ (R05068, EC 1.1.1.86). Catalysed by ketol-acid reductoisomerase: BXT84_09765.
Step 9: (R)-2,3-Dihydroxy-3-methylpentanoate => (S)-3-Methyl-2-oxopentanoic acid. (R)-2,3-Dihydroxy-3-methylpentanoate <=> (S)-3-Methyl-2-oxopentanoic acid + H2O (R05070, EC 4.2.1.9). Catalysed by dihydroxy-acid dehydratase: BXT84_05240.
Step 10: (S)-3-Methyl-2-oxopentanoic acid <=> L-Isoleucine. L-Isoleucine + 2-Oxoglutarate <=> (S)-3-Methyl-2-oxopentanoic acid + L-Glutamate (R02199, EC 2.6.1.42). Catalysed by branched-chain amino acid aminotransferase: BXT84_09785, BXT84_12140.

## Lysine biosynthesis, succinyl-DAP pathway, aspartate => lysine (module M00016, partly present)
Step 1: L-Aspartate => 4-Phospho-L-aspartate. Reaction R00480 (BXT84_01660, BXT84_06985), as in step 1 of module M00017.
Step 2: 4-Phospho-L-aspartate => L-Aspartate 4-semialdehyde. Reaction R02291 (BXT84_06980), as in step 2 of module M00017.
Step 3: L-Aspartate 4-semialdehyde => (2S,4S)-4-Hydroxy-2,3,4,5-tetrahydrodipicolinate. Reaction R10147 (BXT84_04565, BXT84_06990, BXT84_13340), as in step 3 of module M00527.
Step 4: (2S,4S)-4-Hydroxy-2,3,4,5-tetrahydrodipicolinate => 2,3,4,5-Tetrahydrodipicolinate. Reaction R04198 (BXT84_05400), as in step 4 of module M00527. Alternatively: Reaction R04199 (BXT84_05400), as in step 4 of module M00527.
Step 5: 2,3,4,5-Tetrahydrodipicolinate => N-Succinyl-2-L-amino-6-oxoheptanedioate. Reaction R04365. No gene is listed for this step.
Step 6: N-Succinyl-2-L-amino-6-oxoheptanedioate => N-Succinyl-LL-2,6-diaminoheptanedioate. N-Succinyl-LL-2,6-diaminoheptanedioate + 2-Oxoglutarate <=> N-Succinyl-2-L-amino-6-oxoheptanedioate + L-Glutamate (R04475, EC 2.6.1.17). Catalysed by acetylornithine/N-succinyldiaminopimelate aminotransferase: BXT84_04905.
Step 7: N-Succinyl-LL-2,6-diaminoheptanedioate => LL-2,6-Diaminoheptanedioate. N-Succinyl-LL-2,6-diaminoheptanedioate + H2O <=> Succinate + LL-2,6-Diaminoheptanedioate (R02734, EC 3.5.1.18). Catalysed by succinyl-diaminopimelate desuccinylase: BXT84_09435.
Step 8: LL-2,6-Diaminoheptanedioate => meso-2,6-Diaminoheptanedioate. Reaction R02735 (BXT84_11360), as in step 6 of module M00527.
Step 9: meso-2,6-Diaminoheptanedioate => L-Lysine. Reaction R00451 (BXT84_06480), as in step 7 of module M00527.

## Shikimate pathway, phosphoenolpyruvate + erythrose-4P => chorismate (module M00022, partly present)
Step 1: Phosphoenolpyruvate + D-Erythrose 4-phosphate => 2-Dehydro-3-deoxy-D-arabino-heptonate 7-phosphate. Phosphoenolpyruvate + D-Erythrose 4-phosphate + H2O <=> 2-Dehydro-3-deoxy-D-arabino-heptonate 7-phosphate + Orthophosphate (R01826, EC 2.5.1.54). Catalysed by 3-deoxy-7-phosphoheptulonate synthase: BXT84_11495.
Step 2: 2-Dehydro-3-deoxy-D-arabino-heptonate 7-phosphate => 3-Dehydroquinate. 2-Dehydro-3-deoxy-D-arabino-heptonate 7-phosphate <=> 3-Dehydroquinate + Orthophosphate (R03083, EC 4.2.3.4). Catalysed by 3-dehydroquinate synthase: BXT84_05735.
Step 3: 3-Dehydroquinate => 3-Dehydroshikimate. 3-Dehydroquinate <=> 3-Dehydroshikimate + H2O (R03084, EC 4.2.1.10). Catalysed by 3-dehydroquinate dehydratase II: BXT84_05765.
Step 4: 3-Dehydroshikimate => Shikimate. Reaction R02413. No gene is listed for this step.
Step 5: Shikimate => Shikimate 3-phosphate. ATP + Shikimate <=> ADP + Shikimate 3-phosphate (R02412, EC 2.7.1.71). Catalysed by shikimate kinase: BXT84_05730.
Step 6: Shikimate 3-phosphate => 5-O-(1-Carboxyvinyl)-3-phosphoshikimate. Phosphoenolpyruvate + Shikimate 3-phosphate <=> Orthophosphate + 5-O-(1-Carboxyvinyl)-3-phosphoshikimate (R03460, EC 2.5.1.19). Catalysed by 3-phosphoshikimate 1-carboxyvinyltransferase: BXT84_11505.
Step 7: 5-O-(1-Carboxyvinyl)-3-phosphoshikimate => Chorismate. 5-O-(1-Carboxyvinyl)-3-phosphoshikimate <=> Chorismate + Orthophosphate (R01714, EC 4.2.3.5). Catalysed by chorismate synthase: BXT84_05725.

## Phenylalanine biosynthesis, chorismate => phenylpyruvate => phenylalanine (module M00024, partly present)
Step 1: Chorismate <=> Prephenate (R01715, EC 5.4.99.5). Catalysed by chorismate mutase: BXT84_06590.
Step 2: Prephenate => Phenylpyruvate. Prephenate <=> Phenylpyruvate + H2O + CO2 (R01373, EC 4.2.1.51). Catalysed by prephenate dehydratase: BXT84_09790.
Step 3: Phenylpyruvate => L-Phenylalanine. L-Phenylalanine + 2-Oxoglutarate <=> Phenylpyruvate + L-Glutamate (R00694, EC 2.6.1.1, 2.6.1.9). Catalysed by aspartate aminotransferase: BXT84_11220; histidinol-phosphate aminotransferase: BXT84_04390, BXT84_10415.

## Tyrosine biosynthesis, chorismate => HPP => tyrosine (module M00025, partly present)
Step 1: Chorismate => Prephenate. Reaction R01715 (BXT84_06590), as in step 1 of module M00024.
Step 2: Prephenate => 3-(4-Hydroxyphenyl)pyruvate. Prephenate + NAD+ <=> 3-(4-Hydroxyphenyl)pyruvate + CO2 + NADH + H+ (R01728, EC 1.3.1.12). Catalysed by prephenate dehydrogenase: BXT84_11500.
Step 3: 3-(4-Hydroxyphenyl)pyruvate => L-Tyrosine. L-Tyrosine + 2-Oxoglutarate <=> 3-(4-Hydroxyphenyl)pyruvate + L-Glutamate (R00734, EC 2.6.1.1, 2.6.1.9). Catalysed by aspartate aminotransferase: BXT84_11220; histidinol-phosphate aminotransferase: BXT84_04390, BXT84_10415.

## Isoleucine biosynthesis, pyruvate => 2-oxobutanoate (module M00535, partly present)
Step 1: Pyruvate => (R)-2-Methylmalate. Reaction R07399. No gene is listed for this step.
Step 2: (R)-2-Methylmalate => 2-Methylmaleate. (R)-2-Methylmalate <=> 2-Methylmaleate + H2O (R03896, EC 4.2.1.35). Catalysed by 3-isopropylmalate/(R)-2-methylmalate dehydratase large subunit: BXT84_08425; 3-isopropylmalate/(R)-2-methylmalate dehydratase small subunit: BXT84_08420.
Step 3: 2-Methylmaleate => D-erythro-3-Methylmalate. 2-Methylmaleate + H2O <=> D-erythro-3-Methylmalate (R03898, EC 4.2.1.35). Catalysed by 3-isopropylmalate/(R)-2-methylmalate dehydratase large subunit: BXT84_08425; 3-isopropylmalate/(R)-2-methylmalate dehydratase small subunit: BXT84_08420.
Step 4: D-erythro-3-Methylmalate => 2-Oxobutanoate. 2-Oxobutanoate + CO2 + NADH + H+ <=> D-erythro-3-Methylmalate + NAD+ (R00994, EC 1.1.1.85). Catalysed by 3-isopropylmalate dehydrogenase: BXT84_09775.

## Further reactions
- L-Threonine => 2-Oxobutanoate. L-Threonine <=> 2-Oxobutanoate + Ammonia (R00996, EC 4.3.1.19). Catalysed by threonine dehydratase: BXT84_01505.
- L-Methionine => S-Adenosyl-L-methionine. Orthophosphate + Diphosphate + S-Adenosyl-L-methionine <=> ATP + L-Methionine + H2O (R00177, EC 2.5.1.6). Catalysed by S-adenosylmethionine synthetase: BXT84_12950.
- L-Arginine => L-Ornithine + Urea. L-Arginine + H2O <=> L-Ornithine + Urea (R00551, EC 3.5.3.1). Catalysed by arginase: BXT84_02690.
- O-Phospho-L-homoserine => L-Threonine. O-Phospho-L-homoserine + H2O <=> L-Threonine + Orthophosphate (R01466, EC 4.2.3.1). Catalysed by threonine synthase: BXT84_12055.
- D-Fructose 1,6-bisphosphate <=> D-Glyceraldehyde 3-phosphate. D-Fructose 1,6-bisphosphate <=> Glycerone phosphate + D-Glyceraldehyde 3-phosphate (R01068, EC 4.1.2.13). Catalysed by fructose-bisphosphate aldolase, class II: BXT84_06045; fructose-bisphosphate aldolase, class I: BXT84_04490.
- 3-Phospho-D-glycerate <=> 3-Phosphonooxypyruvate. 3-Phospho-D-glycerate + NAD+ <=> 3-Phosphonooxypyruvate + NADH + H+ (R01513, EC 1.1.1.95). Catalysed by D-3-phosphoglycerate dehydrogenase / 2-oxoglutarate reductase: BXT84_08460.
- L-Arogenate => L-Phenylalanine. L-Arogenate <=> L-Phenylalanine + H2O + CO2 (R00691, EC 4.2.1.51). Catalysed by prephenate dehydratase: BXT84_09790.
- L-Serine + L-Homocysteine => L-Cystathionine. L-Serine + L-Homocysteine <=> L-Cystathionine + H2O (R01290, EC 4.2.1.22). Catalysed by cystathionine beta-synthase: BXT84_12555.
- D-Ribose 5-phosphate => 5-Phospho-alpha-D-ribose 1-diphosphate. ATP + D-Ribose 5-phosphate <=> AMP + 5-Phospho-alpha-D-ribose 1-diphosphate (R01049, EC 2.7.6.1). Catalysed by ribose-phosphate pyrophosphokinase: BXT84_01520, BXT84_06350.
- 3-Methyl-2-oxobutanoic acid => alpha-Isopropylmalate. alpha-Isopropylmalate + CoA <=> Acetyl-CoA + 3-Methyl-2-oxobutanoic acid + H2O (R01213, EC 2.3.3.13). Catalysed by 2-isopropylmalate synthase: BXT84_06230, BXT84_09770.
- alpha-Isopropylmalate => (2R,3S)-3-Isopropylmalate. (2R,3S)-3-Isopropylmalate <=> alpha-Isopropylmalate (R10170, EC 4.2.1.33). Catalysed by 3-isopropylmalate/(R)-2-methylmalate dehydratase large subunit: BXT84_08425; 3-isopropylmalate/(R)-2-methylmalate dehydratase small subunit: BXT84_08420.
- (2R,3S)-3-Isopropylmalate => 4-Methyl-2-oxopentanoate. (2R,3S)-3-Isopropylmalate + NAD+ <=> 4-Methyl-2-oxopentanoate + CO2 + NADH + H+ (R10052, EC 1.1.1.85). Catalysed by 3-isopropylmalate dehydrogenase: BXT84_09775.
- L-Aspartate <=> Oxaloacetate. L-Aspartate + 2-Oxoglutarate <=> Oxaloacetate + L-Glutamate (R00355, EC 2.6.1.1). Catalysed by aspartate aminotransferase: BXT84_11220.
- L-Aspartate => L-Asparagine. ATP + L-Aspartate + L-Glutamine + H2O <=> AMP + Diphosphate + L-Asparagine + L-Glutamate (R00578, EC 6.3.5.4). Catalysed by asparagine synthase (glutamine-hydrolysing): BXT84_04050, BXT84_04570.
- L-Glutamate => L-Glutamine. ATP + L-Glutamate + Ammonia <=> ADP + Orthophosphate + L-Glutamine (R00253, EC 6.3.1.2). Catalysed by glutamine synthetase: BXT84_04400, BXT84_04880.
- L-Glutamine => L-Glutamate. 2 L-Glutamate + NADP+ <=> L-Glutamine + 2-Oxoglutarate + NADPH + H+ (R00114, EC 1.4.1.13). Catalysed by glutamate synthase (NADPH) large chain: BXT84_12035.
- L-Threonine <=> Glycine. L-Threonine <=> Glycine + Acetaldehyde (R00751, EC 4.1.2.48). Catalysed by threonine aldolase: BXT84_05550.
- Glycine <=> L-Serine. 5,10-Methylenetetrahydrofolate + Glycine + H2O <=> Tetrahydrofolate + L-Serine (R00945, EC 2.1.2.1). Catalysed by glycine hydroxymethyltransferase: glyA (BXT84_05760).
- L-Serine => Pyruvate. L-Serine <=> Pyruvate + Ammonia (R00220, EC 4.3.1.19). Catalysed by threonine dehydratase: BXT84_01505.
- (S)-1-Pyrroline-5-carboxylate => L-Proline. L-Proline + NAD+ <=> (S)-1-Pyrroline-5-carboxylate + NADH + H+ (R01248, EC 1.5.1.2). Catalysed by pyrroline-5-carboxylate reductase: BXT84_09150.
- O-Phospho-L-serine => L-Cysteine. O-Phospho-L-serine + Hydrogen sulfide <=> L-Cysteine + Orthophosphate (R07274, EC 2.5.1.47). Catalysed by cysteine synthase: BXT84_05405, BXT84_09210.
- L-Histidinol => L-Histidine. L-Histidinol + 2 NAD+ + H2O <=> L-Histidine + 2 NADH + 2 H+ (R01158, EC 1.1.1.23). Catalysed by histidinol dehydrogenase: BXT84_04375.
- L-Leucine <=> 4-Methyl-2-oxopentanoate. L-Leucine + 2-Oxoglutarate <=> 4-Methyl-2-oxopentanoate + L-Glutamate (R01090, EC 2.6.1.42). Catalysed by branched-chain amino acid aminotransferase: BXT84_09785, BXT84_12140.

## Modules complete in this genome
- Lysine biosynthesis, DAP aminotransferase pathway, aspartate => lysine (M00527)
- Cysteine biosynthesis, serine => cysteine (M00021)
- Tryptophan biosynthesis, chorismate => tryptophan (M00023)
- Histidine biosynthesis, PRPP => histidine (M00026)
- Ornithine biosynthesis, glutamate => ornithine (M00028)
- Citrate cycle, first carbon oxidation, oxaloacetate => 2-oxoglutarate (M00010)
- Glycolysis, core module involving three-carbon compounds (M00002)
- PRPP biosynthesis, ribose-5P => PRPP (M00005)
- Pentose phosphate pathway, non-oxidative phase, fructose-6P => ribose-5P (M00007)
- Proline biosynthesis, glutamate => proline (M00015)
- Methionine biosynthesis, aspartate => homoserine => methionine (M00017)
- Threonine biosynthesis, aspartate => homoserine => threonine (M00018)
- Leucine biosynthesis, 2-oxoisovalerate => 2-oxoisocaproate (M00432)
- Arginine biosynthesis, ornithine => arginine (M00844)
